# Aminobenzoate degradation - Leptolyngbya sp. 15MV
KEGG pathway lepv00627
Organism: Leptolyngbya sp. 15MV (Prokaryotes > Bacteria > Cyanobacteriota > Leptolyngbya)
Genes are placed on KEGG's reference pathway by orthology. The organism may not use every step.
Only part of this genome's gene assignments is listed here.
Class: Metabolism > Xenobiotics biodegradation and metabolism

## Reactions
* Benzoyl phosphate => Benzoate. Benzoyl phosphate + H2O <=> Benzoate + Orthophosphate (R01421, EC 3.6.1.7). Catalysed by acylphosphatase: J4558_22485.
* Crotonoyl-CoA => (S)-3-Hydroxybutanoyl-CoA. (S)-3-Hydroxybutanoyl-CoA <=> Crotonoyl-CoA + H2O (R03026, EC 4.2.1.17). Catalysed by enoyl-CoA hydratase: J4558_25250.
* Benzamide => Benzoate. Benzamide + H2O <=> Benzoate + Ammonia (R05590, EC 3.5.1.4). Catalysed by amidase: J4558_23330.
